SRR9274711.asm1 (Gibbons-Lab/2021_microbiome_course_data): Amino acids and related molecules
Organism: an organism or community that the file does not name
14 reactions and 10 genes.
The model file names no subsystems; reactions are grouped by the subsystem or pathway that their identifiers have in BiGG, VMH, KEGG or MetaCyc, so a group may be only a fragment of its pathway.

- (R)-2,3-Dihydroxy-3-methylpentanoate => R 2 Oxo 3 methylpentanoate + H2O in the cytosol. Dihydroxy acid dehydratase  2 3 dihydroxy 3 methylpentanoate, encoded by k141_19_7.
- H2O + L-Isoleucine + Nicotinamide adenine dinucleotide <=> R 2 Oxo 3 methylpentanoate + H+ + Nicotinamide adenine dinucleotide - reduced + Ammonium in the cytosol. Isoleucine dehydrogenase (EC 1.4.1.20, 1.4.1.9), no gene assigned.
- L-Glutamine + 5-[(5-phospho-1-deoxyribulos-1-ylamino)methylideneamino]-1-(5-phosphoribosyl)imidazole-4-carboxamide => 5-Amino-1-(5-Phospho-D-ribosyl)imidazole-4-carboxamide + D-erythro-1-(Imidazol-4-yl)glycerol 3-phosphate + L-Glutamate + H+ in the cytosol. Imidazole glycerol 3 phosphate synthase (EC 2.4.2.-, 4.1.3.-), encoded by k141_59_149 or (k141_59_149 and k141_60_153).
- D-erythro-1-(Imidazol-4-yl)glycerol 3-phosphate => H2O + 3-(Imidazol-4-yl)-2-oxopropyl phosphate in the cytosol. Imidazoleglycerol phosphate dehydratase (EC 4.2.1.19), encoded by k141_60_155.
- N2-Acetyl-L-ornithine + L-Glutamate <=> N-Acetyl-L-glutamate + L Ornithine in the cytosol. Ornithine transacetylase (EC 2.3.1.35), encoded by k141_17_86.
- Carbamoyl phosphate + L Ornithine <=> L-Citrulline + H+ + Phosphate in the cytosol. Ornithine carbamoyltransferase (EC 2.1.3.3), encoded by k141_17_83.
- 4-Imidazolone-5-propanoate + H2O => N-Formimidoyl-L-glutamate in the cytosol. Imidazolonepropionase (EC 3.5.2.7), no gene assigned.
- L Methionine S oxide + Reduced thioredoxin => H2O + L-Methionine + Oxidized thioredoxin in the cytosol. L methionine S oxide reductase  trdrd (EC 1.8.4.13, 1.8.4.14), encoded by k141_14_19.
- Hydrogen peroxide + L-Methionine => H2O + L methionine R oxide in the cytosol. L methionine R oxide  H2O2, encoded by k141_14_19.
- L methionine R oxide + Reduced thioredoxin => H2O + L-Methionine + Oxidized thioredoxin in the cytosol. L methionine R oxide reductase  trdrd, encoded by k141_14_19.
- H2O + 1-(5-Phosphoribosyl)-AMP => 1-(5-Phosphoribosyl)-5-[(5-phosphoribosylamino)methylideneamino]imidazole-4-carboxamide in the cytosol. Phosphoribosyl AMP cyclohydrolase (EC 3.5.4.19), encoded by k141_59_148.
- Methanethiol + O-Succinyl-L-homoserine => H+ + L-Methionine + Succinate in the cytosol. O succinylhomoserine lyase  methanethiol (EC 4.2.99.9), encoded by k141_17_179.
- L-Cysteine + H2O => Hydrogen sulfide + Ammonium + Pyruvate in the cytosol. Tryptophanase  L cysteine (EC 4.4.1.1, 4.4.1.28, 4.4.1.8), encoded by k141_17_179.
- 2-keto-4-methylthiobutyrate + L-Aspartate => L-Methionine + Oxaloacetate in the cytosol. 2 keto 4 methylthiobutyrate transamination, encoded by k141_14_80.

Genes: k141_19_7, k141_59_149, k141_60_153, k141_60_155, k141_14_19, k141_17_83, k141_17_86, k141_59_148, k141_17_179, k141_14_80